Bacterial chemotaxis - Bacillus sp. FCW2
KEGG pathway bafc02030
Organism: Bacillus sp. FCW2 (Prokaryotes > Bacteria > Bacilli > Bacillus)
Derived from the reference map by orthology, which does not show that the pathway is active here.
Only part of this genome's gene assignments is listed here.
Class: Cellular Processes > Cell motility

Chemotaxis is the process by which cells sense chemical gradients in their environment and then move towards more favorable conditions. In chemotaxis, events at the receptors control autophosphorylation of the CheA histidine kinase, and the phosphohistidine is the substrate for the response regulator CheY, which catalyzes the transfer of the phosphoryl group to a conserved aspartate. The resulting CheY-P can interact with the switch mechanism in the motor. This interaction causes a change in behavior, such as in direction or speed of rotation of flagella.

Interactions and regulation (reference wiring, genes placed by orthology)
* cheA activates cheV by phosphorylation.
* cheC binds cheD.
* The complex of fliY + fliM + fliG acts indirectly on the complex of motA/motP + motB.
* D-Ribose activates rbsB.

Genes
* fliG (K3G25_09715): flagellar motor switch protein FliG [K02410]
* fliM (K3G25_09665): flagellar motor switch protein FliM [K02416]
* fliY (K3G25_09660): flagellar motor switch protein FliN [K02417]
* motA (K3G25_02530): chemotaxis protein MotA [K02556]
* motP (K3G25_03955): chemotaxis protein MotA [K02556]
* motB (K3G25_02525): chemotaxis protein MotB [K02557]
* motB (K3G25_03960): chemotaxis protein MotB [K02557]
* cheA (K3G25_09605): two-component system, chemotaxis family, sensor kinase CheA [K03407; EC 2.7.13.3]
* cheC (K3G25_09595): chemotaxis protein CheC [K03410]
* cheD (K3G25_09590): chemotaxis protein CheD [K03411; EC 3.5.1.44]
* cheV (K3G25_02700): two-component system, chemotaxis family, chemotaxis protein CheV [K03415]
* rbsB (K3G25_12220): ribose transport system substrate-binding protein [K10439]
